Glutathione metabolism in Lacticaseibacillus paracasei subsp. paracasei
Subsystem of KBase model GCF_000829035.1, a genome-scale metabolic model of Lacticaseibacillus paracasei subsp. paracasei. It holds 3 reactions and 4 genes.
The model file names no subsystems; reactions are grouped by the subsystem or pathway that their identifiers have in BiGG, VMH, KEGG or MetaCyc, so a group may be only a fragment of its pathway.

- H2O + Cys-Gly <-> Glycine + L-Cysteine in the cytosol. L-cysteinylglycine dipeptidase (EC 3.4.11.1, 3.4.11.2, 3.4.11.23), encoded by LBPC_RS05425 or (LBPC_RS01500 and LBPC_RS08100).
- ATP + L-Glutamate + L-Cysteine -> ADP + Phosphate + H+ + gamma-Glutamylcysteine in the cytosol. L-Glutamate:L-cysteine gamma-ligase (ADP-forming) (EC 6.3.2.2), encoded by LBPC_RS05915.
- L-Glutamate + Cys-Gly -> H2O + GSH in the cytosol. glutathione gamma-glutamylaminopeptidase (EC 2.3.2.2, 3.4.19.13), no gene assigned.

Genes: LBPC_RS05915, LBPC_RS05425, LBPC_RS01500, LBPC_RS08100